One subsystem of KBase model GCF_000940995.1, a genome-scale metabolic model of Photobacterium gaetbulicola Gung47: 4 reactions and 13 genes.
The model file names no subsystems; reactions are grouped by the subsystem or pathway that their identifiers have in BiGG, VMH, KEGG or MetaCyc, so a group may be only a fragment of its pathway.

1. Acetoin:NAD+ oxidoreductase, EC 1.1.1.-, 1.1.1.304, 1.1.1.5
   NAD + ACTN <=> NADH + H+ + DTYL  (cytosol)
   Genes: H744_RS07165

2. rxn02527, EC 1.1.1.-
   NADH + H+ + Butanal <=> NAD + n-Butanol  (cytosol)
   Genes: H744_RS06785 and H744_RS01445

3. Acetoacetate:CoA ligase (AMP-forming), EC 6.2.1.16
   ATP + CoA + Acetoacetate => PPi + AMP + H+ + Acetoacetyl-CoA  (cytosol)
   Genes: H744_RS02730 or (H744_RS07395 and H744_RS05010 and H744_RS03935 and H744_RS07960 and H744_RS16670 and H744_RS15175 and H744_RS25765 and H744_RS18115)

4. acetyl-CoA: 4-hydroxybutanoate CoA transferase, EC 2.8.3.-
   Acetyl-CoA + 4-Hydroxybutanoate <=> Acetate + 4-Hydroxybutyryl-CoA  (cytosol)
   Genes: H744_RS06705

Subsystem: Butanoate metabolism